Triacylglycerol metabolism TG(14:0/15:0/28:0) (PW007889)

Organism: Saccharomyces cerevisiae S288C
Source: YMDB

Metabolites:
Coenzyme A; CDP; Palmitic acid; Glycerol 3-phosphate; Cytidine triphosphate; Glycerol; cerotic acid; hydron; water; phosphate; PA(16:0/16:1(9Z)); DG(14:0/28:0/0:0); LPA(14:0/0:0); MG(15:0/0:0/0:0); PA(14:0/15:0); TG(14:0/15:0/28:0)